Lactobacillus oris PB013-T2-3 (Tjmoutinho/Lactobacillus): Alanine, aspartate and glutamate metabolism
Organism: Limosilactobacillus oris
13 reactions and 14 genes.
The model file names no subsystems; reactions are grouped by the subsystem or pathway that their identifiers have in BiGG, VMH, KEGG or MetaCyc, so a group may be only a fragment of its pathway.

1. Succinate-semialdehyde:NADP+ oxidoreductase, EC 1.2.1.16, 1.2.1.79
   H2O + NADP + 4-Oxobutanoate => NADPH + Succinate + 2 H+  (cytosol)
   Genes: 908339_._3_._peg_._520

2. N-Acetyl-L-aspartate amidohydrolase, EC 3.5.1.15
   H2O + N-Acetyl-L-aspartate <=> Acetate + L-Aspartate  (cytosol)
   Genes: 908339_._3_._peg_._316 or 908339_._3_._peg_._770

3. L-Aspartate:ammonia ligase (AMP-forming), EC 6.3.1.1, 6.3.5.4
   ATP + NH3 + L-Aspartate => PPi + AMP + 2 H+ + L-Asparagine  (cytosol)
   Genes: 908339_._3_._peg_._654

4. L-Aspartate:2-oxoglutarate aminotransferase, EC 2.6.1.1
   2-Oxoglutarate + L-Aspartate <=> L-Glutamate + Oxaloacetate  (cytosol)
   Genes: 908339_._3_._peg_._61

5. L-Glutamate:ammonia ligase (ADP-forming), EC 6.3.1.2
   ATP + NH3 + L-Glutamate => ADP + Phosphate + L-Glutamine + H+  (cytosol)
   Genes: 908339_._3_._peg_._859

6. L-Glutamine amidohydrolase, EC 3.5.1.2, 3.5.1.38, 6.3.5.4
   H2O + L-Glutamine => NH3 + L-Glutamate  (cytosol)
   Genes: 908339_._3_._peg_._141 or 908339_._3_._peg_._383

7. L-glutamate 1-carboxy-lyase (4-aminobutanoate-forming), EC 4.1.1.15
   L-Glutamate + H+ => CO2 + GABA  (cytosol)
   Genes: 908339_._3_._peg_._1853

8. (S)-1-pyrroline-5-carboxylate:NAD+ oxidoreductase, EC 1.5.1.12
   NADH + L-Glutamate + H+ => 2 H2O + NAD + 1-Pyrroline-5-carboxylate  (cytosol)

9. L-Citrulline:L-aspartate ligase (AMP-forming), EC 6.3.4.5
   ATP + L-Aspartate + Citrulline <=> PPi + AMP + 2 H+ + L-Argininosuccinate  (cytosol)
   Genes: 908339_._3_._peg_._579

10. 2-(Nomega-L-arginino)succinate arginine-lyase (fumarate-forming), EC 4.3.2.1
   L-Argininosuccinate <=> L-Arginine + Fumarate  (cytosol)
   Genes: 908339_._3_._peg_._578

11. Succinate-semialdehyde:NAD+ oxidoreductase, EC 1.2.1.16, 1.2.1.24
   H2O + NAD + 4-Oxobutanoate => NADH + Succinate + 2 H+  (cytosol)
   Genes: 908339_._3_._peg_._520

12. Carbon-dioxide:ammonia ligase (ADP-forming,carbamate-phosphorylating), EC 6.3.4.16, 6.3.4.16-
   H2O + 2 ATP + CO2 + NH3 <=> 2 ADP + Phosphate + 3 H+ + Carbamoylphosphate  (cytosol)
   Genes: 908339_._3_._peg_._1591

13. L-Alanine:NAD+ oxidoreductase (deaminating), EC 1.4.1.1
   H2O + NAD + L-Alanine <=> NADH + NH3 + Pyruvate + H+  (cytosol)
   Genes: 908339_._3_._peg_._49 or 908339_._3_._peg_._977